AGORA2 Blautia wexlerae AGR2146: Reactions with no subsystem
Organism: Blautia wexlerae AGR2146
5 reactions and 12 genes.

1. ATP synthase (four protons for one ATP), EC 3.6.3.14
   ADP [cytosol] + 4 H+ [extracellular space] + phosphate [cytosol] => ATP [cytosol] + H2O [cytosol] + 3 H+ [cytosol]
   Genes: (G599_RS0104745 or G599_RS0108150) and unknown genes and (G599_RS0108170 or G599_RS0104725) and (G599_RS0108155 or G599_RS0104740) and (G599_RS0108160 or G599_RS0104735) and unknown gene and G599_RS0108190 and (G599_RS0108165 or G599_RS0104730)

2. NADH dehydrogenase (menaquinone-8 & 0 protons), EC 1.6.5.3
   H+ + Menaquinone 8 + NADH => Menaquinol 8 + NAD+  (cytosol)
   Genes: G599_RS0100640

3. NADH dehydrogenase (ubiquinone-8 ), EC 1.6.5.3
   H+ + NADH + Ubiquinone-8 => NAD+ + Ubiquinol-8  (cytosol)
   Genes: G599_RS0100640

4. NADH dehydrogenase (demethylmenaquinone-8 & 0 protons), EC 1.6.5.3
   2-Demethylmenaquinone 8 + H+ + NADH => 2-Demethylmenaquinol 8 + NAD+  (cytosol)
   Genes: G599_RS0100640

5. bio1
   0.0079397 10-Formyltetrahydrofolate + 0.0079397 2-Demethylmenaquinone 8 + 0.0079397 5-Methyltetrahydrofolate + 0.0079397 acyl carrier protein + 0.0018061 Peptidoglycan polymer (n subunits) + 0.0079397 Adenosylcobalamin + 0.0018061 Anteisoheptadecanoyllipoteichoic acid (n=24), linked, unsubstituted + 0.0018061 Anteisoheptadecanoyllipoteichoic acid (n=24), linked, N-acetyl-D-glucosamine + 0.0018061 Anteisoheptadecanoyllipoteichoic acid (n=24), linked, D-alanine substituted + 0.0018061 Anteisoheptadecanoyllipoteichoic acid (n=24), linked, glucose substituted + 0.26756 L-alanine + 0.0079397 S-Adenosyl-L-methionine + 0.1934 L-arginine + 0.14833 L-asparagine + 0.14833 L-aspartate + 41.2914 ATP + 0.0079397 calcium(2+) + 0.0079397 Chloride + 0.0085871 cardiolipin (tetraoctadecanoyl, n-C18:0) + 0.0085871 cardiolipin (14-methyl-hexadecanoyl, anteiso-C17) + 0.0085871 cardiolipin (15-methyl-hexadecanoyl, iso-C17) + 0.0079397 CoA + 0.0079397 Co2+ + 0.026124 CTP + 0.0079397 Cu2+ + 0.056954 L-cysteine + 0.015695 dATP + 0.01118 dCTP + 0.01118 dGTP + DNA replication + 0.015695 dTTP + 0.0079397 FAD + 0.0079397 Fe2+ + 0.0079397 Fe3+ + 0.261 L-glutamine + 0.261 L-glutamate + 0.40933 Glycine + 0.0018061 glycerol teichoic acid (n=45), linked, unsubstituted + 0.0018061 glycerol teichoic acid (n=45), linked, D-ala substituted + 0.0018061 glycerol teichoic acid (n=45), linked, glucose substituted + 0.0079397 Reduced glutathione + 0.042403 GTP + 41.257 H+ + 0.081948 L-histidine + 0.0018061 Isoheptadecanoyllipoteichoic acid (n=24), linked, unsubstituted + 0.0018061 Isoheptadecanoyllipoteichoic acid (n=24), linked, N-acetyl-D-glucosamine + 0.0018061 Isoheptadecanoyllipoteichoic acid (n=24), linked, D-alanine substituted + 0.0018061 Isoheptadecanoyllipoteichoic acid (n=24), linked, glucose substituted + 0.27043 L-isoleucine + 0.0079397 potassium + 0.34746 L-leucine + 0.3237 L-lysine + 0.1135 L-methionine + 0.0079397 magnesium + 0.0079397 Mn2+ + 0.0079397 Menaquinone 8 + 0.0079397 NAD+ + 0.0079397 NADP+ + 0.0085871 phosphatidylethanolamine (dioctadecanoyl, n-C18:0) + 0.0085871 Phosphatidylethanolamine (14-methyl-hexadecanoyl, anteiso-C17) + 0.0085871 Phosphatidylethanolamine (15-methyl-hexadecanoyl, iso-C17) + 0.0085871 Phosphatidylglycerol (dioctadecanoyl, n-C18:0) + 0.0085871 Phosphatidylglycerol (14-methyl-hexadecanoyl, anteiso-C17) + 0.0085871 Phosphatidylglycerol (15-methyl-hexadecanoyl, iso-C17) + 0.17619 L-phenylalanine + 0.0079397 Protoheme + 0.16103 L-proline + Protein biosynthesis + 0.0079397 Putrescine + 0.0079397 Pyridoxal 5-phosphate + 0.0079397 Ubiquinone-8 + 0.0079397 Riboflavin + RNA transcription + 0.21675 L-serine + 0.0079397 Siroheme + 0.0079397 sulfate + 0.0079397 Spermidine + 0.0018061 Stearoyllipoteichoic acid (n=24), linked, unsubstituted + 0.0018061 Stearoyllipoteichoic acid (n=24), linked, N-acetyl-D-glucosamine + 0.0018061 Stearoyllipoteichoic acid (n=24), linked, D-alanine substituted + 0.0018061 Stearoyllipoteichoic acid (n=24), linked, glucose substituted + 0.0018061 minor teichoic acid (acetylgalactosamine glucose phosphate, n=30) + 0.001806 teichuronic acid (GlcA + GalNac, 45 repeating unit) + 0.0079397 5,6,7,8-Tetrahydrofolate + 0.0079397 Thiamine diphosphate + 0.18684 L-threonine + 0.054496 L-tryptophan + 0.11104 L-tyrosine + 0.0018061 Undecaprenyl diphosphate + 0.001806 UDP-D-glucuronate + 0.028225 UTP + 0.30772 L-valine + 0.0079397 Zinc => 0.0072242 Peptidoglycan polymer (n-1 subunits) + 41.257 ADP + 0.0079397 apoprotein + Produced biomass + 0.0079397 Cobinamide + 0.0079397 5,6-Dimethylbenzimidazole + 45.354 H2O + 41.2491 phosphate + 0.1849 Diphosphate  (cytosol)